Cardiolipin Biosynthesis CL(11:0/12:0/12:0/20:0) (PW184676)

Organism: Homo sapiens
Category: Metabolic

Description:
Cardiolipin (CL) is an important component of the inner mitochondrial membrane where it constitutes about 20% of the total lipid composition. It is essential for the optimal function of numerous enzymes that are involved in mitochondrial energy metabolism (Wikipedia). Cardiolipin biosynthesis occurs mainly in the mitochondria, but there also exists an alternative synthesis route for CDP-diacylglycerol that takes place in the endoplasmic reticulum. This second route may supplement this pathway. All membrane-localized enzymes are coloured dark green in the image. First, dihydroxyacetone phosphate (or glycerone phosphate) from glycolysis is used by the cytosolic enzyme glycerol-3-phosphate dehydrogenase [NAD(+)] to synthesize sn-glycerol 3-phosphate. Second, the mitochondrial outer membrane enzyme glycerol-3-phosphate acyltransferase esterifies an acyl-group to the sn-1 position of sn-glycerol 3-phosphate to form 1-acyl-sn-glycerol 3-phosphate (lysophosphatidic acid or LPA). Third, the enzyme 1-acyl-sn-glycerol-3-phosphate acyltransferase converts LPA into phosphatidic acid (PA or 1,2-diacyl-sn-glycerol 3-phosphate) by esterifying an acyl-group to the sn-2 position of the glycerol backbone. PA is then transferred to the inner mitochondrial membrane to continue cardiolipin synthesis. Fourth, magnesium-dependent phosphatidate cytidylyltransferase catalyzes the conversion of PA into CDP-diacylglycerol. Fifth, CDP-diacylglycerol--glycerol-3-phosphate 3-phosphatidyltransferase synthesizes phosphatidylglycerophosphate (PGP). Sixth, phosphatidylglycerophosphatase and protein-tyrosine phosphatase dephosphorylates PGP to form phosphatidylglycerol (PG). Last, cardiolipin synthase catalyzes the synthesis of cardiolipin by transferring a phosphatidyl group from a second CDP-diacylglycerol to PG. It requires a divalent metal cation cofactor.

Reactions among these elements:
1. Dihydroxyacetone phosphate + NADH => Glycerol 3-phosphate + NAD; catalyst: Glycerol-3-phosphate dehydrogenase [NAD(+)], cytoplasmic (GPD1)

Proteins:
Glycerol-3-phosphate dehydrogenase [NAD(+)], cytoplasmic (GPD1, P21695); 1-Acyl-sn-glycerol-3-phosphate acyltransferase epsilon (AGPAT5, Q9NUQ2); Phosphatidate cytidylyltransferase 2 (CDS2, O95674); CDP-diacylglycerol--glycerol-3-phosphate 3-phosphatidyltransferase, mitochondrial (PGS1, Q32NB8); Phosphatidylglycerophosphatase and protein-tyrosine phosphatase 1 (PTPMT1, Q8WUK0); Cardiolipin synthase (CRLS1, Q9UJA2); Glycerol-3-phosphate acyltransferase

Genes in the diagram:
GPAM

Metabolites:
CDP-DG(12:0/20:0); Coenzyme A; Cytidine monophosphate; Cytidine triphosphate; Dihydroxyacetone phosphate; Glycerol 3-phosphate; Hydrogen Ion; Lauroyl-CoA; NAD; NADH; PG(16:0/16:0); Phosphate; Pyrophosphate; Undecanoyl-CoA; Water

References:
PMID 16678169, PMID 21173190, PMID 22409430, PMID 18238778, PMID 16460752